photorespiration II in Brevundimonas naejangsanensis
Subsystem of Brevundimonas-naejangsanensis (paromita98/RECONSTRUCTION-OF-GENOME-SCALE-METABOLIC-MODEL), a genome-scale metabolic model of Brevundimonas naejangsanensis. It holds 5 reactions and 3 genes.

1. Glycolate:NAD+ oxidoreductase (rxn00512_c0), EC 1.1.1.29
   NAD + Glycolate => H+ + Glyoxalate + NADH  (cytosol)
   Genes: NZ_CP032707_1_980260_979289

2. D-Glycerate:NAD+ 2-oxidoreductase (rxn01011_c0), EC 1.1.1.29
   NAD + Glycerate <=> H+ + NADH + Hydroxypyruvate  (cytosol)

3. 2-Phospho-D-glycerate 2,3-phosphomutase (rxn01106_c0), EC 5.4.2.11, 3.1.3.13
   2-Phospho-D-glycerate <=> 3-Phosphoglycerate  (cytosol)
   Genes: NZ_CP032707_1_951244_950531

4. 5,10-Methylenetetrahydrofolate:glycine hydroxymethyltransferase (rxn00692_c0), EC 2.1.2.1
   H2O + Glycine + 5-10-Methylenetetrahydrofolate <=> L-Serine + Tetrahydrofolate  (cytosol)
   Genes: NZ_CP032707_1_2804853_2803588

5. 5,10-methylenetetrahydromethanopterin:glycine hydroxymethyltransferase (rxn15964_c0), EC 2.1.2.1
   L-Serine + H4MPT => H2O + Glycine + 5,10-Methylenetetrahydromethanopterin  (cytosol)
   Genes: NZ_CP032707_1_2804853_2803588 Closed in the default model.